Organism: Homo sapiens
Category: Metabolic

## Description
A triglyceride (TG, triacylglycerol, TAG, or triacylglyceride) is an ester derived from glycerol and three fatty acids. Triglycerides are the main constituents of body fat in humans and other animals, as well as vegetable fat. They are also present in the blood to enable the bidirectional transference of adipose fat and blood glucose from the liver, and are a major component of human skin oils. (Wikipedia) De novo biosynthesis of triglycerides is also known as the phosphatidic acid pathway, and it is mainly associated with the liver and adipose tissue. All membrane-localized enzymes are coloured dark green in the image. First, dihydroxyacetone phosphate (or glycerone phosphate) from glycolysis is used by the cytosolic enzyme glycerol-3-phosphate dehydrogenase [NAD(+)] to synthesize sn-glycerol 3-phosphate. Second, the mitochondrial outer membrane enzyme glycerol-3-phosphate acyltransferase esterifies an acyl-group to the sn-1 position of sn-glycerol 3-phosphate to form 1-acyl-sn-glycerol 3-phosphate (lysophosphatidic acid or LPA). The next three steps are localized to the endoplasmic reticulum membrane. The enzyme 1-acyl-sn-glycerol-3-phosphate acyltransferase converts LPA into phosphatidic acid (1,2-diacyl-sn-glycerol 3-phosphate) by esterifying an acyl-group to the sn-2 position of the glycerol backbone. Next, magnesium-dependent phosphatidate phosphatase catalyzes the conversion of phosphatidic acid into diacylglycerol. Last, the enzyme diacylglycerol O-acyltransferase synthesizes triacylglycerol from diacylglycerol and a fatty acyl-CoA.

## Proteins
Glycerol-3-phosphate acyltransferase 1, mitochondrial (GPAM, Q9HCL2); Glycerol-3-phosphate dehydrogenase [NAD(+)], cytoplasmic (GPD1, P21695); 1-acyl-sn-glycerol-3-phosphate acyltransferase alpha (AGPAT1, Q99943); Diacylglycerol O-acyltransferase 1 (DGAT1, O75907); Phosphatidate phosphatase LPIN1 (LPIN1, Q14693)

## Metabolites
Coenzyme A; DG(i-24:0/16:0/0:0); Dihydroxyacetone phosphate; Glycerol 3-phosphate; Hydrogen Ion; Isotetracosanoyl-CoA; Isotridecanoyl-CoA; LPA(i-24:0/0:0); NAD; NADH; PA(i-24:0/16:0); Palmityl-CoA; Phosphate; TG(i-24:0/16:0/i-13:0); Water

## Steps
1. NADH + Dihydroxyacetone phosphate + Hydrogen Ion => NAD + Glycerol 3-phosphate; enzyme: Glycerol-3-phosphate dehydrogenase [NAD(+)], cytoplasmic (GPD1)
2. Isotetracosanoyl-CoA + Glycerol 3-phosphate => Coenzyme A + LPA(i-24:0/0:0); enzyme: Glycerol-3-phosphate acyltransferase 1, mitochondrial (GPAM)
3. Palmityl-CoA + LPA(i-24:0/0:0) => Coenzyme A + PA(i-24:0/16:0); enzyme: 1-acyl-sn-glycerol-3-phosphate acyltransferase alpha (AGPAT1)
4. PA(i-24:0/16:0) + Water => DG(i-24:0/16:0/0:0) + Phosphate; enzyme: Phosphatidate phosphatase LPIN1 (LPIN1)
5. Isotridecanoyl-CoA + DG(i-24:0/16:0/0:0) => Coenzyme A + TG(i-24:0/16:0/i-13:0); enzyme: Diacylglycerol O-acyltransferase 1 (DGAT1)

## Linked pathways
Glycolysis via Dihydroxyacetone phosphate

## References
PMID 18238778, PMID 21873652, PMID 16214399, PMID 8944226, PMID 24549054, PMID 7772607, PMID 14702039, PMID 17974005

Pathway: De Novo Triacylglycerol Biosynthesis TG(i-24:0/16:0/i-13:0) (SMP0042614, PW043518)